Cardiolipin Biosynthesis CL(a-13:0/14:0/15:0/18:0) (SMP0309272)

Organism: Mus musculus
Category: Metabolite Pathway / Metabolic

Reactions among these elements
1. Dihydroxyacetone phosphate + NADH => Glycerol 3-phosphate + NAD; enzyme: Glycerol-3-phosphate dehydrogenase [NAD(+)], cytoplasmic (Gpd1)
2. Anteisotridecanoyl-CoA + Glycerol 3-phosphate => Coenzyme A + LysoPA(a-13:0/0:0); enzyme: Glycerol-3-phosphate acyltransferase

Proteins
Glycerol-3-phosphate dehydrogenase [NAD(+)], cytoplasmic (Gpd1, P13707); Glycerol-3-phosphate dehydrogenase [NAD(+)], cytoplasmic (Gpd1, Q5DTS5); 1-Acyl-sn-glycerol-3-phosphate acyltransferase epsilon (Agpat5, Q9D1E8); 1-acyl-sn-glycerol-3-phosphate acyltransferase epsilon (Agpat5, Q8CGN6); Phosphatidate cytidylyltransferase 2 (Cds2, Q99L43); Phosphatidate cytidylyltransferase 2 (Cds2, Q6NSU1); CDP-diacylglycerol--glycerol-3-phosphate 3-phosphatidyltransferase, mitochondrial (Pgs1, Q8BHF7); CDP-diacylglycerol--glycerol-3-phosphate 3-phosphatidyltransferase, mitochondrial (Pgs1, Q8R4R7); Phosphatidylglycerophosphatase and protein-tyrosine phosphatase 1 (Ptpmt1, Q66GT5); Phosphatidylglycerophosphatase and protein-tyrosine phosphatase 1 (Ptpmt1, Q9D622); Glycerol-3-phosphate acyltransferase; Cardiolipin synthase

Genes in the diagram
Gpam, Crls1

Metabolites
Anteisotridecanoyl-CoA; CDP-DG(15:0/18:0); Coenzyme A; Cytidine monophosphate; Cytidine triphosphate; Dihydroxyacetone phosphate; Glycerol 3-phosphate; Hydrogen Ion; LysoPA(a-13:0/0:0); NAD; NADH; PG(16:0/16:0); Phosphate; Pyrophosphate; Tetradecanoyl-CoA ; Water

Description
Cardiolipin (CL) is an important component of the inner mitochondrial membrane where it constitutes about 20% of the total lipid composition. It is essential for the optimal function of numerous enzymes that are involved in mitochondrial energy metabolism (Wikipedia). Cardiolipin biosynthesis occurs mainly in the mitochondria, but there also exists an alternative synthesis route for CDP-diacylglycerol that takes place in the endoplasmic reticulum. This second route may supplement this pathway. All membrane-localized enzymes are coloured dark green in the image. First, dihydroxyacetone phosphate (or glycerone phosphate) from glycolysis is used by the cytosolic enzyme glycerol-3-phosphate dehydrogenase [NAD(+)] to synthesize sn-glycerol 3-phosphate. Second, the mitochondrial outer membrane enzyme glycerol-3-phosphate acyltransferase esterifies an acyl-group to the sn-1 position of sn-glycerol 3-phosphate to form 1-acyl-sn-glycerol 3-phosphate (lysophosphatidic acid or LPA). Third, the enzyme 1-acyl-sn-glycerol-3-phosphate acyltransferase converts LPA into phosphatidic acid (PA or 1,2-diacyl-sn-glycerol 3-phosphate) by esterifying an acyl-group to the sn-2 position of the glycerol backbone. PA is then transferred to the inner mitochondrial membrane to continue cardiolipin synthesis. Fourth, magnesium-dependent phosphatidate cytidylyltransferase catalyzes the conversion of PA into CDP-diacylglycerol. Fifth, CDP-diacylglycerol--glycerol-3-phosphate 3-phosphatidyltransferase synthesizes phosphatidylglycerophosphate (PGP). Sixth, phosphatidylglycerophosphatase and protein-tyrosine phosphatase dephosphorylates PGP to form phosphatidylglycerol (PG). Last, cardiolipin synthase catalyzes the synthesis of cardiolipin by transferring a phosphatidyl group from a second CDP-diacylglycerol to PG. It requires a divalent metal cation cofactor.

References
PMID 3027100, PMID 3755721, PMID 3015943, PMID 1721057, PMID 16682971, PMID 16141072